A KEGG organism pathway
Organism: Fontisubflavum oceani (Prokaryotes > Bacteria > Alphaproteobacteria > Fontisubflavum)
Derived from the reference map by orthology, which does not show that the pathway is active here.

## Reactions
Nitrate => Nitrite. Nitrite + Acceptor + H2O <=> Nitrate + Reduced acceptor (R00798, EC 1.7.99.-). Catalysed by nitrate reductase / nitrite oxidoreductase, beta subunit: narH (QTA57_17415); nitrate reductase gamma subunit: narI (QTA57_17425).
Nitrate => Nitrite. Nitrate + Hydroquinone <=> Nitrite + Quinone + H2O (R09497, EC 1.7.5.1). Catalysed by nitrate reductase / nitrite oxidoreductase, beta subunit: narH; nitrate reductase gamma subunit: narI.

Name of this pathway: Nitrogen cycle - Fontisubflavum oceani
KEGG pathway rhoc01310
Class: Pathway map
